# Carbon metabolism - Coxiella endosymbiont of Amblyomma americanum
KEGG pathway cea01200
Organism: Coxiella endosymbiont of Amblyomma americanum (Prokaryotes > Bacteria > other Gammaproteobacteria > Coxiella)
Projected from a reference pathway through KEGG orthologs, so not all of it need apply to this organism.
Class: Pathway map

## Glycolysis, core module involving three-carbon compounds (module M00002, complete in this genome)
Step 1: Glycerone phosphate <=> D-Glyceraldehyde 3-phosphate. D-Glyceraldehyde 3-phosphate <=> Glycerone phosphate (R01015, EC 5.3.1.1). Catalysed by triosephosphate isomerase (TIM): Z664_00690.
Step 2: D-Glyceraldehyde 3-phosphate <=> 3-Phospho-D-glyceroyl phosphate. D-Glyceraldehyde 3-phosphate + Orthophosphate + NAD+ <=> 3-Phospho-D-glyceroyl phosphate + NADH + H+ (R01061, EC 1.2.1.12). Catalysed by glyceraldehyde 3-phosphate dehydrogenase (phosphorylating): gapA (Z664_00210).
Step 3: 3-Phospho-D-glyceroyl phosphate <=> 3-Phospho-D-glycerate. ATP + 3-Phospho-D-glycerate <=> ADP + 3-Phospho-D-glyceroyl phosphate (R01512, EC 2.7.2.3). Catalysed by phosphoglycerate kinase: Z664_00205.
Step 4: 3-Phospho-D-glycerate <=> 2-Phospho-D-glycerate. 2-Phospho-D-glycerate <=> 3-Phospho-D-glycerate (R01518, EC 5.4.2.12). Catalysed by 2,3-bisphosphoglycerate-independent phosphoglycerate mutase: Z664_00545.
Step 5: 2-Phospho-D-glycerate <=> Phosphoenolpyruvate. 2-Phospho-D-glycerate <=> Phosphoenolpyruvate + H2O (R00658, EC 4.2.1.11). Catalysed by enolase 1/2/3: eno (Z664_00440).
Step 6: Phosphoenolpyruvate => Pyruvate. ATP + Pyruvate <=> ADP + Phosphoenolpyruvate (R00200, EC 2.7.1.40). Catalysed by pyruvate kinase: Z664_00200.

## Citrate cycle, first carbon oxidation, oxaloacetate => 2-oxoglutarate (module M00010, complete in this genome)
Step 1: Oxaloacetate + Acetyl-CoA <=> Citrate. Citrate + CoA <=> Acetyl-CoA + H2O + Oxaloacetate (R00351, EC 2.3.3.1). Catalysed by citrate synthase: gltA (Z664_00810).
Step 2: Citrate => Isocitrate. Citrate <=> cis-Aconitate + H2O (R01325, EC 4.2.1.3). Catalysed by aconitate hydratase A / 2-methylisocitrate dehydratase: Z664_00365. Then: Isocitrate <=> cis-Aconitate + H2O (R01900, EC 4.2.1.3). Catalysed by aconitate hydratase A / 2-methylisocitrate dehydratase: Z664_00365. Alternatively: Citrate <=> Isocitrate (R01324, EC 4.2.1.3). Catalysed by aconitate hydratase A / 2-methylisocitrate dehydratase: Z664_00365.
Step 3: Isocitrate => 2-Oxoglutarate. Isocitrate + NADP+ <=> Oxalosuccinate + NADPH + H+ (R01899, EC 1.1.1.42). Catalysed by isocitrate dehydrogenase: Z664_02745. Then: Oxalosuccinate <=> 2-Oxoglutarate + CO2 (R00268, EC 1.1.1.42). Catalysed by isocitrate dehydrogenase: Z664_02745. Alternatively: Isocitrate + NADP+ <=> 2-Oxoglutarate + CO2 + NADPH + H+ (R00267, EC 1.1.1.42). Catalysed by isocitrate dehydrogenase: Z664_02745.

## Reductive pentose phosphate cycle (Calvin cycle) (module M00165, partly present)
Step 1: CO2 + D-Ribulose 1,5-bisphosphate => 3-Phospho-D-glycerate. Reaction R00024. No gene is listed for this step.
Step 2: 3-Phospho-D-glycerate <=> 3-Phospho-D-glyceroyl phosphate. Reaction R01512 (Z664_00205), as in step 3 of module M00002.
Step 3: 3-Phospho-D-glyceroyl phosphate <=> D-Glyceraldehyde 3-phosphate. Reaction R01061 (gapA), as in step 2 of module M00002.
Step 4: D-Glyceraldehyde 3-phosphate <=> Glycerone phosphate. Reaction R01015 (Z664_00690), as in step 1 of module M00002.
Step 5: D-Glyceraldehyde 3-phosphate + Glycerone phosphate <=> D-Fructose 1,6-bisphosphate. D-Fructose 1,6-bisphosphate <=> Glycerone phosphate + D-Glyceraldehyde 3-phosphate (R01068, EC 4.1.2.13). Catalysed by fructose-bisphosphate aldolase, class II: Z664_00195.
Step 6: D-Fructose 1,6-bisphosphate => D-Fructose 6-phosphate. Reaction R00762. No gene is listed for this step.
Step 7: D-Fructose 6-phosphate + D-Glyceraldehyde 3-phosphate <=> D-Erythrose 4-phosphate + D-Xylulose 5-phosphate (R01067, EC 2.2.1.1). Catalysed by transketolase: Z664_00215.
Step 8: D-Erythrose 4-phosphate + Glycerone phosphate => Sedoheptulose 1,7-bisphosphate. Sedoheptulose 1,7-bisphosphate <=> Glycerone phosphate + D-Erythrose 4-phosphate (R01829, EC 4.1.2.13). Catalysed by fructose-bisphosphate aldolase, class II: Z664_00195.
Step 9: From the product of step 7: D-Erythrose 4-phosphate + D-Fructose 6-phosphate <=> Sedoheptulose 7-phosphate + D-Glyceraldehyde 3-phosphate. Reaction R08575. No gene is listed for this step.
Step 10: From the product of step 8: Sedoheptulose 1,7-bisphosphate => Sedoheptulose 7-phosphate. Reaction R01845. No gene is listed for this step.
Step 11: Sedoheptulose 7-phosphate + D-Glyceraldehyde 3-phosphate <=> D-Ribose 5-phosphate + D-Xylulose 5-phosphate (R01641, EC 2.2.1.1). Catalysed by transketolase: Z664_00215.
Step 12: D-Ribose 5-phosphate <=> D-Ribulose 5-phosphate (R01056, EC 5.3.1.6). Catalysed by ribose 5-phosphate isomerase A: Z664_00115.
Step 13: From the product of step 11: D-Xylulose 5-phosphate <=> D-Ribulose 5-phosphate. D-Ribulose 5-phosphate <=> D-Xylulose 5-phosphate (R01529, EC 5.1.3.1). Catalysed by ribulose-phosphate 3-epimerase: Z664_00160.
Step 14: D-Ribulose 5-phosphate => D-Ribulose 1,5-bisphosphate. Reaction R01523. No gene is listed for this step.

## Citrate cycle (TCA cycle, Krebs cycle) (module M00009, partly present)
Step 1: Acetyl-CoA + Oxaloacetate <=> Citrate. Reaction R00351 (gltA), as in step 1 of module M00010.
Step 2: Citrate => Isocitrate. Reaction R01325 (Z664_00365), as in step 2 of module M00010. Then: Reaction R01900 (Z664_00365), as in step 2 of module M00010. Alternatively: Reaction R01324 (Z664_00365), as in step 2 of module M00010.
Step 3: Isocitrate => 2-Oxoglutarate. Reaction R01899 (Z664_02745), as in step 3 of module M00010. Then: Reaction R00268 (Z664_02745), as in step 3 of module M00010. Alternatively: Reaction R00267 (Z664_02745), as in step 3 of module M00010.
Step 4: 2-Oxoglutarate + Enzyme N6-(lipoyl)lysine => [Dihydrolipoyllysine-residue succinyltransferase] S-succinyldihydrolipoyllysine. 2-Oxoglutarate + Thiamin diphosphate <=> 3-Carboxy-1-hydroxypropyl-ThPP + CO2 (R00621, EC 1.2.4.2). Catalysed by 2-oxoglutarate dehydrogenase E1 component: sucA (Z664_00835). Then: 3-Carboxy-1-hydroxypropyl-ThPP + Enzyme N6-(lipoyl)lysine <=> [Dihydrolipoyllysine-residue succinyltransferase] S-succinyldihydrolipoyllysine + Thiamin diphosphate (R03316, EC 1.2.4.2). Catalysed by 2-oxoglutarate dehydrogenase E1 component: sucA. Alternatively: 2-Oxoglutarate + Enzyme N6-(lipoyl)lysine <=> [Dihydrolipoyllysine-residue succinyltransferase] S-succinyldihydrolipoyllysine + CO2 (R01700, EC 1.2.4.2). Catalysed by 2-oxoglutarate dehydrogenase E1 component: sucA.
Step 5: [Dihydrolipoyllysine-residue succinyltransferase] S-succinyldihydrolipoyllysine => Succinyl-CoA + Enzyme N6-(dihydrolipoyl)lysine. Succinyl-CoA + Enzyme N6-(dihydrolipoyl)lysine <=> CoA + [Dihydrolipoyllysine-residue succinyltransferase] S-succinyldihydrolipoyllysine (R02570, EC 2.3.1.61). Catalysed by 2-oxoglutarate dehydrogenase E2 component (dihydrolipoamide succinyltransferase): Z664_00840.
Step 6: Enzyme N6-(dihydrolipoyl)lysine => Enzyme N6-(lipoyl)lysine. Reaction R07618. No gene is listed for this step.
Step 7: Succinyl-CoA <=> Succinate. ATP + Succinate + CoA <=> ADP + Orthophosphate + Succinyl-CoA (R00405, EC 6.2.1.5). Catalysed by succinyl-CoA synthetase alpha subunit: Z664_00850; succinyl-CoA synthetase beta subunit: sucC (Z664_00845).
Step 8: Succinate <=> Fumarate. Quinone + Succinate <=> Hydroquinone + Fumarate (R02164, EC 1.3.5.1). Catalysed by succinate dehydrogenase flavoprotein subunit: sdhA (Z664_00825); succinate dehydrogenase iron-sulfur subunit: sdhB (Z664_00830); succinate dehydrogenase cytochrome b subunit: Z664_00815; succinate dehydrogenase membrane anchor subunit: Z664_00820.
Step 9: Fumarate <=> (S)-Malate. (S)-Malate <=> Fumarate + H2O (R01082, EC 4.2.1.2). Catalysed by fumarate hydratase, class II: fumC (Z664_02565).
Step 10: (S)-Malate <=> Oxaloacetate. (S)-Malate + NAD+ <=> Oxaloacetate + NADH + H+ (R00342, EC 1.1.1.37). Catalysed by malate dehydrogenase: Z664_02795.

## Further reactions
- Acetyl-CoA => Malonyl-CoA. ATP + Acetyl-CoA + HCO3- <=> ADP + Orthophosphate + Malonyl-CoA (R00742, EC 6.4.1.2). Catalysed by acetyl-CoA carboxylase, biotin carboxylase subunit: Z664_00355; acetyl-CoA carboxylase carboxyl transferase subunit alpha: Z664_00570; acetyl-CoA carboxylase carboxyl transferase subunit beta: Z664_02410; acetyl-CoA carboxylase biotin carboxyl carrier protein: Z664_00360.
- D-Fructose 6-phosphate => D-Fructose 1,6-bisphosphate. ATP + D-Fructose 6-phosphate <=> ADP + D-Fructose 1,6-bisphosphate (R00756, EC 2.7.1.11). Catalysed by ATP-dependent phosphofructokinase / diphosphate-dependent phosphofructokinase: Z664_02115.
- Glycine => L-Serine. 5,10-Methylenetetrahydrofolate + Glycine + H2O <=> Tetrahydrofolate + L-Serine (R00945, EC 2.1.2.1). Catalysed by glycine hydroxymethyltransferase: glyA (Z664_00795).
- 10-Formyltetrahydrofolate => 5,10-Methenyltetrahydrofolate. 5,10-Methenyltetrahydrofolate + H2O <=> 10-Formyltetrahydrofolate + H+ (R01655, EC 3.5.4.9). Catalysed by methylenetetrahydrofolate dehydrogenase (NADP+) / methenyltetrahydrofolate cyclohydrolase: Z664_01840.
- 5,10-Methenyltetrahydrofolate => 5,10-Methylenetetrahydrofolate. 5,10-Methylenetetrahydrofolate + NADP+ <=> 5,10-Methenyltetrahydrofolate + NADPH (R01220, EC 1.5.1.5). Catalysed by methylenetetrahydrofolate dehydrogenase (NADP+) / methenyltetrahydrofolate cyclohydrolase: Z664_01840.
- Oxaloacetate => Phosphoenolpyruvate. ATP + Oxaloacetate <=> ADP + Phosphoenolpyruvate + CO2 (R00341, EC 4.1.1.49). Catalysed by phosphoenolpyruvate carboxykinase (ATP): Z664_03075.
- 3-Phosphonooxypyruvate => O-Phospho-L-serine. O-Phospho-L-serine + 2-Oxoglutarate <=> 3-Phosphonooxypyruvate + L-Glutamate (R04173, EC 2.6.1.52). Catalysed by phosphoserine aminotransferase: serC (Z664_02930).
- D-Ribose 5-phosphate <=> 5-Phospho-alpha-D-ribose 1-diphosphate. ATP + D-Ribose 5-phosphate <=> AMP + 5-Phospho-alpha-D-ribose 1-diphosphate (R01049, EC 2.7.6.1). Catalysed by ribose-phosphate pyrophosphokinase: Z664_00285.
- (Z)-But-2-ene-1,2,3-tricarboxylate <=> (2S,3R)-3-Hydroxybutane-1,2,3-tricarboxylate. (2S,3R)-3-Hydroxybutane-1,2,3-tricarboxylate <=> (Z)-But-2-ene-1,2,3-tricarboxylate + H2O (R04425, EC 4.2.1.99). Catalysed by aconitate hydratase A / 2-methylisocitrate dehydratase: Z664_00365.
- Pyruvate => Acetyl-CoA. Pyruvate + CoA + NAD+ <=> Acetyl-CoA + CO2 + NADH + H+ (R00209, EC 1.2.1.104). Catalysed by pyruvate dehydrogenase E1 component: aceE (Z664_02030); pyruvate dehydrogenase E2 component (dihydrolipoyllysine-residue acetyltransferase): Z664_02035.
- Crotonoyl-CoA => Butanoyl-CoA. Butanoyl-CoA + NAD+ <=> Crotonoyl-CoA + NADH + H+ (R01171, EC 1.3.1.44). Catalysed by enoyl-[acyl-carrier protein] reductase / trans-2-enoyl-CoA reductase (NAD+): Z664_01750.
- 2-Oxoglutarate => Succinyl-CoA. 2-Oxoglutarate + CoA + NAD+ <=> Succinyl-CoA + CO2 + NADH + H+ (R08549, EC 1.2.1.105). Catalysed by 2-oxoglutarate dehydrogenase E1 component: sucA; 2-oxoglutarate dehydrogenase E2 component (dihydrolipoamide succinyltransferase): Z664_00840.

## Modules complete in this genome
- Citrate cycle, first carbon oxidation, oxaloacetate => 2-oxoglutarate (M00010)
- Glycolysis, core module involving three-carbon compounds (M00002)
- PRPP biosynthesis, ribose-5P => PRPP (M00005)
